Glycolysis / Gluconeogenesis in Bifidobacterium animalis subsp. lactis (strain Bl-04 / DGCC2908 / RB 4825 / SD5219)
Subsystem of Path2Models BMID000000141328, a genome-scale metabolic model of Bifidobacterium animalis subsp. lactis (strain Bl-04 / DGCC2908 / RB 4825 / SD5219). It holds 32 reactions and 23 genes.
The model assigns no subsystems; reactions are grouped by the KEGG pathway of their KEGG reaction, so a group may be only a fragment of its pathway. Arrows are two-way because the pipeline did not curate directions.

1. D-fructose-1,6-bisphosphate D-glyceraldehyde-3-phosphate-lyase (glycerone-phosphate-forming), EC 4.1.2.13
   D-fructofuranose 1,6-bisphosphate(4-) <-> D-glyceraldehyde 3-phosphate + glycerone phosphate  (intracellular)
   Genes: Balac_0128
   KEGG R01068, R01070

2. D-glyceraldehyde-3-phosphate:NAD+ oxidoreductase (phosphorylating), EC 1.2.1.12, 1.2.1.13, 1.2.1.59
   H(+) + NADH(2-) + 3-phosphonato-D-glyceroyl phosphate(4-) <-> D-glyceraldehyde 3-phosphate + NAD(+) + phosphate  (intracellular)
   Genes: Balac_1162
   KEGG R01061

3. D-glyceraldehyde-3-phosphate aldose-ketose-isomerase, EC 5.3.1.1
   glycerone phosphate <-> D-glyceraldehyde 3-phosphate  (intracellular)
   Genes: Balac_0850
   KEGG R01015

4. D-glyceraldehyde-3-phosphate:NADP+ oxidoreductase (phosphorylating), EC 1.2.1.13, 1.2.1.59
   H(+) + 3-phosphonato-D-glyceroyl phosphate(4-) + NADPH <-> NADP(+) + D-glyceraldehyde 3-phosphate + phosphate  (intracellular)
   Genes: Balac_1162
   KEGG R01063

5. Ethanol:NADP+ oxidoreductase, EC 1.1.1.1, 1.1.1.184, 1.1.1.191, 1.1.1.2, 1.1.1.21, 1.1.1.215, 1.1.1.263, 1.1.1.265, 1.1.1.283, 1.1.1.71, 1.1.1.72, 1.1.1.79, 1.1.1.91
   H(+) + NADPH + acetaldehyde <-> ethanol + NADP(+)  (intracellular)
   Genes: Balac_0125 or Balac_0378
   KEGG R00746

6. ethanol:NAD+ oxidoreductase, EC 1.1.1.1, 1.1.1.6, 1.1.1.71, 1.1.1.78
   H(+) + NADH(2-) + acetaldehyde <-> ethanol + NAD(+)  (intracellular)
   Genes: Balac_0125 or Balac_0378
   KEGG R00754

7. ethanol:cytochrome c oxidoreductase, EC 1.1.2.8
   2 H(+) + 2 ferrocytochrome c + acetaldehyde <-> 2 ferricytochrome c + ethanol  (intracellular)
   Genes: Balac_0125 or Balac_0378
   KEGG R05198

8. ethanol:cytochrome c oxidoreductase, EC 1.1.2.7
   2 H(+) + 2 a reduced cytochrome cL + acetaldehyde <-> ethanol + 2 Cytochrome cL  (intracellular)
   Genes: Balac_0125 or Balac_0378
   KEGG R09127

9. (S)-Lactate:NAD+ oxidoreductase, EC 1.1.1.27
   H(+) + NADH(2-) + pyruvate <-> (S)-lactate + NAD(+)  (intracellular)
   Genes: Balac_0321 or Balac_1214
   KEGG R00703

10. enzyme N6-(dihydrolipoyl)lysine:NAD+ oxidoreductase, EC 1.8.1.4
   H(+) + NADH(2-) + Enzyme N6-(lipoyl)lysine <-> dihydrolipoylprotein + NAD(+)  (intracellular)
   Genes: Balac_0700
   KEGG R07618

11. acetyl-CoA:enzyme N6-(dihydrolipoyl)lysine S-acetyltransferase, EC 2.3.1.12
   dihydrolipoylprotein + acetyl-CoA(4-) <-> CoA + [Dihydrolipoyllysine-residue acetyltransferase] S-acetyldihydrolipoyllysine  (intracellular)
   Genes: Balac_0700
   KEGG R02569

12. R03270, EC 1.2.4.1
   H(+) + [Dihydrolipoyllysine-residue acetyltransferase] S-acetyldihydrolipoyllysine + Thiamine diphosphate <-> 2-Hydroxyethyl-ThPP + Enzyme N6-(lipoyl)lysine  (intracellular)
   Genes: Balac_0700
   KEGG R03270

13. pyruvate:thiamin diphosphate acetaldehydetransferase (decarboxylating), EC 1.2.4.1, 2.2.1.6, 4.1.1.1
   H(+) + H(+) + pyruvate + Thiamine diphosphate <-> CO(2) + 2-Hydroxyethyl-ThPP  (intracellular)
   Genes: Balac_0275 or Balac_0276 or Balac_0700
   KEGG R00014

14. pyruvate:ferredoxin 2-oxidoreductase (CoA-acetylating), EC 1.2.7.-, 1.2.7.1
   H(+) + CO(2) + reduced ferredoxin + acetyl-CoA(4-) <-> CoA + oxidized ferredoxin + pyruvate  (intracellular)
   Genes: Balac_0700 or Balac_1083
   KEGG R01196

15. ATP:pyruvate 2-O-phosphotransferase, EC 2.7.1.40
   pyruvate + ATP <-> H(+) + ADP + phosphoenolpyruvate  (intracellular)
   Genes: Balac_0984
   KEGG R00200

16. 2-phospho-D-glycerate hydro-lyase (phosphoenolpyruvate-forming), EC 4.2.1.11
   H2O + phosphoenolpyruvate <-> 2-phospho-D-glycerate  (intracellular)
   Genes: Balac_1017
   KEGG R00658

17. 2-Phospho-D-glycerate 2,3-phosphomutase, EC 5.4.2.1, 5.4.2.4
   3-phospho-D-glycerate <-> 2-phospho-D-glycerate  (intracellular)
   Genes: Balac_0446 or Balac_0746 or Balac_0751 or Balac_0942 or Balac_1574
   KEGG R01518

18. ATP:oxaloacetate carboxy-lyase (transphosphorylating;phosphoenolpyruvate-forming), EC 4.1.1.49
   CO(2) + ADP + phosphoenolpyruvate <-> ATP + oxaloacetate  (intracellular)
   Genes: Balac_0070
   KEGG R00341

19. GTP:oxaloacetate carboxy-lyase (adding GTP;phosphoenolpyruvate-forming), EC 4.1.1.32
   H(+) + oxaloacetate + GTP <-> CO(2) + GDP(2-) + phosphoenolpyruvate  (intracellular)
   Genes: Balac_0070
   KEGG R00431

20. ITP:oxaloacetate carboxy-lyase (adding ITP; phosphoenolpyruvate-forming), EC 4.1.1.32, 4.1.1.49
   H(+) + CO(2) + phosphoenolpyruvate + IDP <-> ITP(3-) + oxaloacetate  (intracellular)
   Genes: Balac_0070
   KEGG R00726

21. alpha-D-Glucose 6-phosphate ketol-isomerase, EC 5.3.1.9
   beta-D-fructofuranose 6-phosphate(2-) <-> alpha-D-glucose 6-phosphate(2-)  (intracellular)
   Genes: Balac_0293
   KEGG R02740

22. alpha-D-Glucose 1-phosphate 1,6-phosphomutase, EC 5.4.2.10, 5.4.2.2, 5.4.2.5, 5.4.2.6, 5.4.2.8
   alpha-D-glucose 6-phosphate(2-) <-> alpha-D-glucose 1-phosphate(2-)  (intracellular)
   Genes: Balac_0425
   KEGG R00959

23. alpha-D-Glucose 6-phosphate ketol-isomerase, EC 5.1.3.15, 5.3.1.9
   alpha-D-glucose 6-phosphate(2-) <-> beta-D-glucose 6-phosphate(2-)  (intracellular)
   Genes: Balac_0293
   KEGG R02739

24. D-glucose-6-phosphate aldose-ketose-isomerase, EC 5.3.1.9
   beta-D-fructofuranose 6-phosphate(2-) <-> beta-D-glucose 6-phosphate(2-)  (intracellular)
   Genes: Balac_0293
   KEGG R00771, R03321

25. Polyphosphate:D-glucose 6-phosphotransferase, EC 2.7.1.63
   beta-D-glucose + an oligophosphate <-> an oligophosphate + beta-D-glucose 6-phosphate(2-)  (intracellular)
   Genes: Balac_0690
   KEGG R02187

26. Polyphosphate:D-glucose 6-phosphotransferase, EC 2.7.1.63
   an oligophosphate + alpha-D-glucose <-> an oligophosphate + alpha-D-glucose 6-phosphate(2-)  (intracellular)
   Genes: Balac_0690
   KEGG R02189

27. ATP:alpha-D-glucose 6-phosphotransferase, EC 2.7.1.1, 2.7.1.2
   H(+) + alpha-D-glucose 6-phosphate(2-) + ADP <-> ATP + alpha-D-glucose  (intracellular)
   Genes: Balac_0690
   KEGG R01786

28. alpha-D-Glucose 6-phosphate phosphohydrolase, EC 3.1.3.9
   H2O + alpha-D-glucose 6-phosphate(2-) <-> phosphate + alpha-D-glucose  (intracellular)
   Genes: Balac_0690
   KEGG R01788

29. ADP:D-glucose 6-phosphotransferase, EC 2.7.1.147
   H(+) + AMP + alpha-D-glucose 6-phosphate(2-) <-> ADP + alpha-D-glucose  (intracellular)
   Genes: Balac_0690
   KEGG R09085

30. ATP:beta-D-glucose 6-phosphotransferase, EC 2.7.1.1, 2.7.1.2
   H(+) + beta-D-glucose 6-phosphate(2-) + ADP <-> beta-D-glucose + ATP  (intracellular)
   Genes: Balac_0690
   KEGG R01600

31. ADP:D-glucose 6-phosphotransferase, EC 2.7.1.147
   H(+) + AMP + beta-D-glucose 6-phosphate(2-) <-> beta-D-glucose + ADP  (intracellular)
   Genes: Balac_0690
   KEGG R09086

32. ATP:3-phospho-D-glycerate 1-phosphotransferase, EC 2.7.2.3
   3-phosphonato-D-glyceroyl phosphate(4-) + ADP <-> 3-phospho-D-glycerate + ATP  (intracellular)
   Genes: Balac_0851
   KEGG R01512